Gut microbiome atlas model msp_0412: Cyanoamino acid metabolism
Organism: [Bacteroides] sp. CAG:144 (metagenomic species pangenome msp_0412)
5 reactions.
The model file names no subsystems; reactions are grouped by the subsystem or pathway that their identifiers have in BiGG, VMH, KEGG or MetaCyc, so a group may be only a fragment of its pathway.

reaction | equation | compartment | EC | gene rule | PMID
gamma-Amino-gamma-cyanobutanoate aminohydrolase | NH3 + L-Glutamate → 2 H2O + H+ + 4-Amino-4-cyanobutanoic acid | cytosol | 3.5.5.1 | - | -
amygdalin beta-glucosidase | H2O + (R)-Amygdalin → D-Glucose + (R)-Prunasin | cytosol | 3.2.1.117 | - | -
(R)-Prunasin beta-D-glucohydrolase | H2O + (R)-Prunasin → D-Glucose + Mandelonitrile | cytosol | 3.2.1.118 | - | -
alpha-Aminopropiononitrile aminohydrolase | NH3 + Alanine → 2 H2O + H+ + alpha-Aminopropiononitrile | cytosol | 3.5.5.1 | - | -
nitrilase | NH3 + L-Alanine → 2 H2O + H+ + alpha-Aminopropiononitrile | cytosol | 3.5.5.1 | - | -